One subsystem of SRR9275104.asm1 (Gibbons-Lab/2021_microbiome_course_data), a genome-scale metabolic model of an organism or community that the file does not name: 21 reactions and 10 genes.
The model file names no subsystems; reactions are grouped by the subsystem or pathway that their identifiers have in BiGG, VMH, KEGG or MetaCyc, so a group may be only a fragment of its pathway.

reaction | equation | compartment | EC | gene rule | PMID
2 4 dienoyl CoA reductase | 2 trans 4 cis decadienoyl CoA + H+ + NADPH → Trans-Dec-2-enoyl-CoA + NADP+ | cytosol | - | k141_32_28 | -
Linoleoyl-CoA hydrolase (18:2(9Z,12Z)) | H2O + Linoleic coenzyme A → CoA + H+ + Linoleic acid (all cis C18:2) n-6 | cytosol | 3.1.2.2 | k141_30_18 | -
Fatty acid  CoA ligase  tetradecenoate | ATP + CoA + Tetradecenoate (n-C14:1) → AMP + Diphosphate + Tetradecenoyl-CoA (n-C14:1CoA) | cytosol | 6.2.1.3 | k141_29_89 or k141_56_123 or k141_56_128 or k141_56_71 | -
Fatty acid  CoA ligase  hexanoate | ATP + CoA + Hexanoate (n-C6:0) → AMP + Hexanoyl-CoA (n-C6:0CoA) + Diphosphate | cytosol | - | - | -
Palmitoyl Coenzyme A Hydrolase | H2O + Vaccenyl coenzyme A → CoA + H+ + Vaccenic acid | cytosol | - | k141_30_18 | -
Malonyl-CoA Decarboxylase cytoplasmic | H+ + Malonyl CoA → Acetyl-CoA + CO2 | cytosol | 4.1.1.9 | k141_0_88 and k141_50_131 | -
Fatty acid synthase  n C80   lumped reaction | Acetyl-CoA + 8 H+ + 3 Malonyl CoA + 6 NADPH → 3 CO2 + 4 CoA + 2 H2O + 6 NADP+ + Octanoate (n-C8:0) | cytosol | 2.3.1.85 | k141_50_130 or (k141_50_130 and k141_54_78) | -
Fatty acid synthase  n C100 | 3 H+ + Malonyl CoA + 2 NADPH + Octanoate (n-C8:0) → CO2 + CoA + Decanoate (n-C10:0) + H2O + 2 NADP+ | cytosol | 2.3.1.85 | k141_50_130 or (k141_50_130 and k141_54_78) | -
Fatty acid synthase  n C120 | Decanoate (n-C10:0) + 3 H+ + Malonyl CoA + 2 NADPH → CO2 + CoA + Dodecanoate (n-C12:0) + H2O + 2 NADP+ | cytosol | 2.3.1.85 | k141_50_130 or (k141_50_130 and k141_54_78) | -
Fatty acid synthase  n C140 | Dodecanoate (n-C12:0) + 3 H+ + Malonyl CoA + 2 NADPH → CO2 + CoA + H2O + 2 NADP+ + Tetradecanoate (n-C14:0) | cytosol | 2.3.1.85 | k141_50_130 or (k141_50_130 and k141_54_78) | -
Fatty acid synthase  n C160 | 3 H+ + Malonyl CoA + 2 NADPH + Tetradecanoate (n-C14:0) → CO2 + CoA + H2O + Hexadecanoate (n-C16:0) + 2 NADP+ | cytosol | 2.3.1.85 | k141_50_130 or (k141_50_130 and k141_54_78) | -
Fatty acid synthase  n C180 | 3 H+ + Hexadecanoate (n-C16:0) + Malonyl CoA + 2 NADPH → CO2 + CoA + H2O + 2 NADP+ + Octadecanoate (n-C18:0) | cytosol | 2.3.1.85 | k141_50_130 or (k141_50_130 and k141_54_78) | -
Fatty acid oxidation (octadecanoate) | ATP + 9 CoA + 8 FAD + 8 H2O + 8 NAD+ + Octadecanoate (n-C18:0) → 9 Acetyl-CoA + AMP + 8 FADH2 + 8 H+ + 8 NADH + Diphosphate | cytosol | - | - | -
Fatty acid synthase  n C181 | 4 H+ + Hexadecanoate (n-C16:0) + Malonyl CoA + 3 NADPH + O2 → CO2 + CoA + 3 H2O + 3 NADP+ + Octadecenoate (n-C18:1) | cytosol | - | k141_50_130 and k141_54_78 | -
Fatty acid synthase  n C161 | 4 H+ + Malonyl CoA + 3 NADPH + O2 + Tetradecanoate (n-C14:0) → CO2 + CoA + 3 H2O + Hexadecenoate (n-C16:1) + 3 NADP+ | cytosol | - | k141_50_130 and k141_54_78 | -
FAO11 | ATP + 8 CoA + 6 FAD + 7 H2O + Hexadecenoate (n-C16:1) + 7 NAD+ → 8 Acetyl-CoA + AMP + 6 FADH2 + 7 H+ + 7 NADH + Diphosphate | cytosol | - | - | -
Long-Chain-Fatty-Acid Coenzyme A Ligase | ATP + CoA + Dodecanoate (n-C12:0) → AMP + Dodecanoyl-CoA (n-C12:0CoA) + Diphosphate | cytosol | - | k141_29_89 or k141_56_128 or k141_56_71 | -
Fatty acid CoA thioesterase  pentanoate | H2O + Pentanoyl-CoA → CoA + H+ + Pentanoate | cytosol | - | k141_30_18 | -
Fatty acid  CoA ligase  pentanoate | ATP + CoA + Pentanoate → AMP + Diphosphate + Pentanoyl-CoA | cytosol | - | - | -
Fatty acid CoA thioesterase  heptanoate | H2O + Heptanoyl-COA → CoA + H+ + Heptanoate | cytosol | - | k141_30_18 | -
Acyl-CoA synthetase (7:0) | ATP + CoA + Heptanoate → AMP + Heptanoyl-COA + Diphosphate | cytosol | - | k141_29_89 or k141_56_123 | -

Genes: k141_32_28, k141_30_18, k141_29_89, k141_56_123, k141_56_128, k141_56_71, k141_50_130, k141_54_78, k141_0_88, k141_50_131

Subsystem: Fatty Acid Metabolism